Reactions with no subsystem in Bacteroides caccae ATCC 43185
Subsystem of Bacteroides caccae ATCC 43185 (cgj-tang/MAMBO_MCMC_run), a genome-scale metabolic model of Bacteroides caccae ATCC 43185. It holds 16 reactions and 12 genes.

1. exchange reaction for Pyridoxamine
   Pyridoxamine <=>  (extracellular)
   Genes: 411901.7.peg.3405

2. exchange reaction for Pyridoxal
   Pyridoxal <=>  (extracellular)
   Genes: 411901.7.peg.3405

3. exchange reaction for Pyridoxine
   Pyridoxine <=>  (extracellular)
   Genes: 411901.7.peg.3405

4. (2R,3S)-3-methylmalate:NAD+ oxidoreductase
   D-erythro-3-Methylmalate + NAD+ => 2-Oxobutanoate + CO2 + NADH  (cytosol)

5. 2-oxoglutarate synthase (rev), EC 1.2.7.3
   CO2 + Reduced ferredoxin + Succinyl-CoA <=> 2-Oxoglutarate + CoA + Oxidized ferredoxin + H+  (cytosol)
   Genes: (411901.7.peg.2156 and 411901.7.peg.2157 and 411901.7.peg.2159) or (411901.7.peg.34 and 411901.7.peg.35)

6. Pectic galactan (potato) degradation, extracellular, EC 3.2.1.55
   99 H2O + Pectic galactan (potato), gal: arab-L: rmn: galur = 78: 9: 4: 9 (www.megazyme.com). Assumed to consist of 100 sugars per macromo... <Preview truncated at 128 characters> => 2 acetate + 9 L-arabinose + 78 D-Galactose + 9 D-Galacturonate + 2 methanol + 4 L-Rhamnose  (extracellular)

7. NADPH protein-disulfide oxidoreductase
   NADP+ + Protein dithiol <=> H+ + NADPH + Protein disulfide  (cytosol)
   Genes: 0000000.0.peg.2060

8. RE3351C
   5-Hydroxyisourate + H2O <=> (R)-Allantoin + CO2  (cytosol)

9. Rhamnogalacturonan I degradation, extracellular, EC 3.2.1.40
   979 H2O + Potato rhamnogalacturonan I, MW assumed ~200000, 62 galur, 20 rmn, 12 gal, 3 arab-L, 1 xyl-D (www.megazyme.com, PMID: 16661590) => 30 L-arabinose + 120 D-Galactose + 620 D-Galacturonate + 200 L-Rhamnose + 10 aldehydo-D-xylose  (extracellular)

10. ATP:(R)-glycerate 3-phosphotransferase Glycine, serine and threonine metabolism EC:2.7.1.31
   ATP + D-glycerate => 3-Phospho-D-glycerate + ADP + H+  (cytosol)

11. Isocitrate:NADP+ oxidoreductase (decarboxylating) Citrate cycle (TCA cycle) EC:1.1.1.42
   Isocitrate + NADP+ <=> oxalatosuccinate(3-) + H+ + NADPH  (cytosol)
   Genes: 0000000.0.peg.2962

12. Oxalosuccinate:NADP+ oxidoreductase (decarboxylating) Citrate cycle (TCA cycle) EC:1.1.1.42
   oxalatosuccinate(3-) + H+ => 2-Oxoglutarate + CO2  (cytosol)
   Genes: 0000000.0.peg.2962

13. Formamidopyrimidine nucleoside triphosphate 7,8-8,9-dihydrolase Folate biosynthesis EC:3.5.4.16
   Formamidopyrimidine nucleoside triphosphate + H2O => 2,5-Diaminopyrimidine nucleoside triphosphate + Formate + H+  (cytosol)
   Genes: 0000000.0.peg.1496

14. biomass0
   0.0078094 acyl carrier protein + 0.029088 Peptidoglycan polymer (n subunits) + 0.50006 L-alanine + 0.0078094 S-Adenosyl-L-methionine + 0.28827 L-argininium(1+) + 0.23468 L-asparagine + 0.23468 L-aspartate(1-) + 40.1701 ATP + 0.0078094 calcium(2+) + 0.0078094 Chloride + 0.0078094 CoA + 0.0078094 Co2+ + 0.029088 core oligosaccharide lipid A + 0.12988 CTP + 0.0078094 Cu2+ + 0.08898 L-cysteine + 0.011747 dATP + 0.011747 dCTP + 0.011747 dGTP + DNA replication + 0.011747 dTTP + 0.0078094 FAD + 0.0078094 Fe2+ + 0.0078094 Fe3+ + 0.25601 L-glutamine + 0.25601 L-glutamate(1-) + 0.5958 Glycine + 0.2091 GTP + 34.7965 H2O + 0.092623 L-histidine + 0.28255 L-isoleucine + 0.0078094 potassium + 0.43866 L-leucine + 0.33355 L-lysinium(1+) + 0.14934 L-methionine + 0.0078094 magnesium + 0.0078094 Mn2+ + 0.0078094 NAD+ + 0.0078094 NADP+ + 0.18056 L-phenylalanine + 0.21543 L-proline + Protein biosynthesis + 0.0078094 Pyridoxal 5'-phosphate + 0.0078094 Riboflavin + RNA transcription + 0.2097 L-serine + 0.0078094 sulfate + 0.24665 L-threonine + 0.055157 L-tryptophan + 0.13425 L-tyrosine + 0.029088 Undecaprenyl diphosphate + 0.14027 UTP + 0.4116 L-valine + 0.0078094 Zinc => 0.029088 Peptidoglycan polymer (n-1 subunits) + 40 ADP + 0.0078094 apoprotein + Produced biomass + 40 H+ + 39.9922 phosphate + 0.6024 Diphosphate  (cytosol)

15. O-Acetyl-L-homoserine acetate-lyase, EC 2.5.1.49
   O-Acetyl-L-homoserine + Reduced thioredoxin + thiosulfate(2-) <=> acetate + H+ + L-homocysteine + Sulfite + Oxidized thioredoxin  (cytosol)
   Genes: 411901.7.peg.1539 or 411901.7.peg.3482

16. Peptide-methionine thioredoxin-disulfide S-oxidoreductase
   H2O + Peptide-L-methionine + Oxidized thioredoxin <=> Peptide-L-methionine (R)-S-oxide + Reduced thioredoxin  (cytosol)
   Genes: 0000000.0.peg.315

Genes: 411901.7.peg.1539, 411901.7.peg.3482, 411901.7.peg.3405, 411901.7.peg.2156, 411901.7.peg.2157, 411901.7.peg.2159, 411901.7.peg.34, 411901.7.peg.35, 0000000.0.peg.2060, 0000000.0.peg.315, 0000000.0.peg.2962, 0000000.0.peg.1496